AGORA2 Pseudomonas aeruginosa PADK2 CF510: Sulfur metabolism
Organism: Pseudomonas aeruginosa PADK2 CF510
14 reactions and 40 genes.
Reactions are grouped by the subsystem they have in other AGORA2 strains.

1. Adenosine phosphosulfate reductase (Menaquinol), EC 1.8.4.8
   Menaquinol 8 + Phosphoadenosine phosphosulfate => 2 H+ + Menaquinone 8 + adenosine 3,5-bismonophosphate(4-) + Sulfite  (cytoplasm)
   Genes: 1134459.3.4034_12.peg

2. AMP,sulfite:(FAD) oxidoreductase, EC 1.8.99.2
   AMP + FAD + 2 H+ + Sulfite <=> 5-adenylyl sulfate(2-) + FADH2  (cytoplasm)
   Genes: CF510_RS54350 and CF510_RS54355

3. sulfite reductase (NADPH2), EC 1.8.1.2
   5 H+ + 3 NADPH + Sulfite => 3 H2O + Hydrogen sulfide + 3 NADP+  (cytoplasm)
   Genes: 1134459.3.3945_14.peg or 1134459.3.5501_14.peg

4. Thiosulfate thiol sulfurtransferase
   2 Reduced glutathione + thiosulfate(2-) <=> Oxidized glutathione + Hydrogen sulfide + Sulfite  (cytoplasm)
   Genes: CF510_RS62960 or CF510_RS39735 or CF510_RS57790

5. Thiosulfate Sulfurtransferase, EC 2.8.1.1
   hydrogen cyanide + thiosulfate(2-) <=> H+ + Sulfite + thiocyanate  (cytoplasm)
   Genes: CF510_RS56005

6. thiol-containing-reductant:hydroperoxide oxidoreductase
   2 Aryl thiol + Hydroperoxide <=> H2O + alcohol + Oxidized thiol-containing reductant (R-S-S-R)  (cytoplasm)
   Genes: CF510_RS44365 or WP_003086262.1 or WP_003083605.1 or WP_003116879.1

7. 2-mercaptoethanesulfonate,acetoacetate:NADP+ oxidoreductase
   Acetoacetate + Coenzyme M + NADP+ <=> CO2 + NADPH + 2-(2-Oxopropylthio)ethanesulfonate  (cytoplasm)
   Genes: WP_003090421.1 or WP_003114229.1

8. S-Methyl-3-phospho-1-thio-D-glycerate phosphohydrolase
   H2O + S-Methyl-3-phospho-1-thio-D-glycerate <=> H+ + S-Methyl-1-thio-D-glycerate + phosphate  (cytoplasm)
   Genes: WP_003116417.1 or CF510_RS62665 or WP_003099532.1 or CF510_RS56100

9. Sulfoacetaldehyde acetyltransferase, EC 2.3.3.15
   phosphate + Sulfoacetaldehyde => Acetyl phosphate + H+ + Sulfite  (cytoplasm)
   Genes: CF510_RS39815

10. Sulfate adenyltransferase, EC 2.7.7.4
   ATP + GTP + H2O + sulfate => 5-adenylyl sulfate(2-) + GDP + phosphate + Diphosphate  (cytoplasm)
   Genes: (CF510_RS36250 or WP_003094311.1) and CF510_RS36245

11. Taurine dioxygenase, EC 1.14.11.17
   2-Oxoglutarate + O2 + Taurine => Aminoacetaldehyde + CO2 + H+ + Sulfite + Succinate  (cytoplasm)
   Genes: CF510_RS54405 or CF510_RS60440

12. FMN-dependent monooxygenase taurine
   Reduced FMN + O2 + Taurine => Aminoacetaldehyde + FMN + H2O + H+ + Sulfite  (cytoplasm)
   Genes: CF510_RS42555 or CF510_RS42545 or WP_003097607.1 or CF510_RS50510 or WP_003091910.1 or CF510_RS54615 or WP_019372469.1

13. AMP,sulfite:thioredoxin-disulfide oxidoreductase(adenosine-5-phosphosulfate-forming), EC 1.8.4.10
   H2O + Phosphoadenosine phosphosulfate + Reduced thioredoxin => AMP + 2 H+ + phosphate + Sulfite + Oxidized thioredoxin  (cytoplasm)
   Genes: CF510_RS52650 and CF510_RS52650

14. Thioredoxin reductase (EC 1.8.1.9)
   H+ + NADPH + Oxidized thioredoxin <=> NADP+ + Reduced thioredoxin  (cytoplasm)
   Genes: WP_003118178.1 or CF510_RS41740 or CF510_RS39595 or CF510_RS57525 or CF510_RS59270 or WP_003116115.1 or CF510_RS42185

Genes: CF510_RS54350, CF510_RS54355, 1134459.3.4034_12.peg, CF510_RS44365, WP_003086262.1, WP_003083605.1, WP_003116879.1, WP_003090421.1, WP_003114229.1, WP_003116417.1, CF510_RS62665, WP_003099532.1, CF510_RS56100, CF510_RS52650, CF510_RS39815, CF510_RS36250, WP_003094311.1, CF510_RS36245, 1134459.3.3945_14.peg, 1134459.3.5501_14.peg, CF510_RS54405, CF510_RS60440, CF510_RS42555, CF510_RS42545, WP_003097607.1, CF510_RS50510, WP_003091910.1, CF510_RS54615, WP_019372469.1, CF510_RS56005, WP_003118178.1, CF510_RS41740, CF510_RS39595, CF510_RS57525, CF510_RS59270, WP_003116115.1, CF510_RS42185, CF510_RS62960, CF510_RS39735, CF510_RS57790